One subsystem of Caccovivens_sp930990975_corn_gapFilled_adapted (ParkinsonLab/Chicken_microbiome), a genome-scale metabolic model of an organism or community that the file does not name: 3 reactions and 2 genes.
The model file names no subsystems; reactions are grouped by the subsystem or pathway that their identifiers have in BiGG, VMH, KEGG or MetaCyc, so a group may be only a fragment of its pathway.

- ATP + Formate + Tetrahydrofolate => ADP + Phosphate + 10-Formyltetrahydrofolate in the cytosol. Formate:tetrahydrofolate ligase (ADP-forming) (EC 6.3.4.3), encoded by k141_43_14636_13056.
- H2O + 5-10-Methenyltetrahydrofolate <=> H+ + 10-Formyltetrahydrofolate in the cytosol. 5,10-Methenyltetrahydrofolate 5-hydrolase(decyclizing) (EC 3.5.4.9), encoded by k141_28_23750_22935.
- NADP + 5-10-Methylenetetrahydrofolate <=> NADPH + 5-10-Methenyltetrahydrofolate in the cytosol. 5,10-methylenetetrahydrofolate:NADP+ oxidoreductase (EC 1.5.1.5), encoded by k141_28_23750_22935.

Subsystem: reductive acetyl coenzyme A pathway I (homoacetogenic bacteria)